Carbon fixation in photosynthetic organisms in Gardnerella vaginalis
Subsystem of 2702.194 (emmamglass/Gardnerella_Pangenome), a genome-scale metabolic model of Gardnerella vaginalis. It holds 3 reactions and 3 genes.
The model file names no subsystems; reactions are grouped by the subsystem or pathway that their identifiers have in BiGG, VMH, KEGG or MetaCyc, so a group may be only a fragment of its pathway.
Identifiers like gvg:HMPREF0421_20576 are KEGG genes, often of other species, which seem to stand in for this genome's matching genes.

1. D-fructose-6-phosphate D-erythrose-4-phosphate-lyase (adding phosphate, acetyl-phosphate-forming) (rxn15060_c), EC 4.1.2.22
   6-O-phosphonato-beta-D-fructofuranose + Phosphate → Acetylphosphate + D-Erythrose4-phosphate + H2O  (cytosol)
   Genes: gvg:HMPREF0421_20576

2. Sedoheptulose 1,7-Bisphosphate D-Glyceraldehyde-3-Phosphate-Lyase (rxn31868_c), EC 4.1.2.-, 4.1.2.13
   Glycerone-phosphate + D-Erythrose4-phosphate ⇌ Sedoheptulose 1,7-bisphosphate  (cytosol)
   Genes: gvg:HMPREF0421_20056

3. Transketolase, Putative (rxn31366_c), EC 2.2.1.1
   D-fructose-6-phosphate + Glyceraldehyde3-phosphate ⇌ D-Xylulose5-phosphate + D-Erythrose4-phosphate  (cytosol)
   Genes: gvg:HMPREF0421_20791